Membrane Lipid Metabolism in Model Exported from COBRA Toolbox
Subsystem of Lreu_ra_te (Lactobacillus_reuteri_MM41A_GEM), a genome-scale metabolic model of Model Exported from COBRA Toolbox. It holds 7 reactions and 3 genes.
The model file names no subsystems; reactions are grouped by the subsystem or pathway that their identifiers have in BiGG, VMH, KEGG or MetaCyc, so a group may be only a fragment of its pathway.

1. Acetyl-CoA C-acetyltransferase, EC 2.3.1.9
   2 Acetyl-CoA <=> Acetoacetyl-CoA + Coenzyme A  (cytosol)
   Genes: MBLCLPDI_00057
   Note: Included by getModelFromHomology

2. Acetyl-CoA C-acyltransferase (butanoyl-CoA) (r), EC 2.3.1.16, 2.3.1.9
   Acetyl-CoA + Butanoyl-CoA <=> Coenzyme A + 3-Oxohexanoyl-CoA  (cytosol)
   Genes: MBLCLPDI_00057
   Note: Included by getModelFromHomology

3. Acetyl-CoA C-acyltransferase (hexanoyl-CoA) (r), EC 2.3.1.9
   Acetyl-CoA + Hexanoyl-CoA (n-C6:0CoA) <=> Coenzyme A + 3-Oxooctanoyl-CoA  (cytosol)
   Genes: MBLCLPDI_00057
   Note: Included by getModelFromHomology

4. Acetyl-CoA C-acyltransferase (octanoyl-CoA) (r), EC 2.3.1.16, 2.3.1.9
   Acetyl-CoA + Octanoyl-CoA (n-C8:0CoA) <=> Coenzyme A + 3-Oxodecanoyl-CoA  (cytosol)
   Genes: MBLCLPDI_00057
   Note: Included by getModelFromHomology

5. Acetyl-CoA C-acyltransferase (tetradecanoyl-CoA) (r), EC 2.3.1.155, 2.3.1.16, 2.3.1.9
   Acetyl-CoA + Tetradecanoyl-CoA (n-C14:0CoA) <=> Coenzyme A + 3-Oxohexadecanoyl-CoA  (cytosol)
   Genes: MBLCLPDI_00057
   Note: Included by getModelFromHomology

6. Acetyl-CoA ACP transacylase, EC 2.3.1.-, 2.3.1.179, 2.3.1.180
   Acyl carrier protein + Acetyl-CoA <=> Acetyl-ACP + Coenzyme A  (cytosol)
   Genes: MBLCLPDI_01087
   Note: Included by getModelFromHomology

7. Beta-ketoacyl-ACP synthase, EC 2.3.1.-, 2.3.1.179, 2.3.1.180
   Acetyl-ACP + H+ + Malonyl-[acyl-carrier protein] => Acyl carrier protein + CO2 + Acetoacetyl-ACP  (cytosol)
   Genes: MBLCLPDI_01083
   Note: Included by getModelFromHomology